# Quorum sensing - Bacillus subtilis subsp. spizizenii W23
KEGG pathway bss02024
Organism: Bacillus subtilis subsp. spizizenii W23 (Prokaryotes > Bacteria > Bacilli > Bacillus)
Genes are placed on KEGG's reference pathway by orthology. The organism may not use every step.
Class: Cellular Processes > Cellular community - prokaryotes

Quorum sensing (QS) is a regulatory system that allows bacteria to share information about cell density and adjust gene expression accordingly. All QS bacteria produce and release chemical signal molecules called autoinducers (AIs) that increase in concentration as a function of cell density. The most commonly studied AIs belong to one of the following three categories: acylated homoserine lactones, also referred to as AI-1, used by Gram-negative bacteria; peptide signals, used by Gram-positive bacteria; and AI-2, used by both Gram-negative and Gram-positive bacteria. QS can be divided into at least 4 steps: production of AIs by the bacterial cell; release of AIs, either actively or passively, into the surrounding environment; recognition of AIs by specific receptors; and leading to changes in gene regulation once they exceed a threshold concentration. The processes controlled by QS include virulence, competence, conjugation, antibiotic production, motility, sporulation, and biofilm formation.

Interactions and regulation (reference wiring, genes placed by orthology):
Key: -> activation, -| inhibition, => induced expression, =| repressed expression, --- binding, -+- dissociation, ..> indirect effect, -/- lost interaction, ... state change.
luxS is linked to R-THMF (relation type not given)
comX is linked to comP via ComX pheromone
comP -> comA (phosphorylation)
comA => comS; srfAA; srfAB; srfAC; srfAD
comA -| rapF
comS -> comK (indirect effect)
phrC is linked to rapC and rapB via PhrC pentapeptide/PhrF pentapeptide/PhrK pentapeptide
rapB -| spo0F (dephosphorylation)
spo0F -> spo0A (phosphorylation)
rapC -| comA
phrF is linked to rapF via PhrC pentapeptide/PhrF pentapeptide/PhrK pentapeptide
phrG is linked to rapG via PhrC pentapeptide/PhrF pentapeptide/PhrK pentapeptide
rapG -| comA; degU
phrH is linked to rapH/BSUW23_06055 [rapH] via PhrC pentapeptide/PhrF pentapeptide/PhrK pentapeptide
rapH/BSUW23_06055 [rapH] -| comA; degU
rapH/BSUW23_06055 [rapH] -| spo0F (dephosphorylation)
phrA is linked to rapA via PhrC pentapeptide/PhrF pentapeptide/PhrK pentapeptide
rapA -| spo0F (dephosphorylation)
spo0B -> spo0A (phosphorylation)
spaS is linked to spaK (relation type not given)
spaK -> spaR (phosphorylation)
spaR => spaS; spaB; spaC; spaT; spaK; spaR; spaF; spaE; spaG

Genes:
secE (BSUW23_00510): preprotein translocase subunit SecE [K03073]
secY (BSUW23_00690): preprotein translocase subunit SecY [K03076]
mpr (BSUW23_01140): extracellular metalloprotease [K01318; EC 3.4.21.19]
srfAA (BSUW23_01800): surfactin synthetase [K15654]
srfAB (BSUW23_01805): surfactin synthetase [K15655]
comS (BSUW23_01807): regulator of genetic competence [K02252]
srfAC (BSUW23_01810): surfactin synthetase [K15656]
srfAD (BSUW23_01815): surfactin synthetase [K15657]
rapC (BSUW23_01945): response regulator aspartate phosphatase [K06361; EC 3.1.-.-]
phrC (BSUW23_01950): hypothetical protein [K06353]
gmuG (BSUW23_03010): exported mannan endo-1,4-beta-mannosidase [K01218; EC 3.2.1.78]
rapH (BSUW23_03465): response regulator aspartate phosphatase [K06366; EC 3.1.-.-]
phrH (BSUW23_03470): putative inhibitor of regulatory cascade [K20389]
pel (BSUW23_03840): pectate lyase [K01728; EC 4.2.2.2]
lcfB (BSUW23_05195): long-chain-fatty-acid--CoA ligase (degradative) [K01897; EC 6.2.1.3]
comK (BSUW23_05280): competence transcription factor (CTF) [K02250]
appD (BSUW23_05740): oligopeptide ABC transporter (ATP-binding protein) [K02031]
appF (BSUW23_05745): oligopeptide ABC transporter (ATP-binding protein) [K02032]
appA (BSUW23_05750): AppA [K02035]
appB (BSUW23_05755): oligopeptide ABC transporter (permease) [K02033]
appC (BSUW23_05760): oligopeptide ABC transporter (permease) [K02034]
oppA (BSUW23_05775): oligopeptide ABC transporter (binding lipoprotein) [K15580]
oppB (BSUW23_05780): oligopeptide ABC transporter (permease) [K15581]
oppC (BSUW23_05785): oligopeptide ABC transporter (permease) [K15582]
oppD (BSUW23_05790): oligopeptide ABC transporter (ATP-binding protein) [K15583]
oppF (BSUW23_05795): oligopeptide ABC transporter (ATP-binding protein) [K10823]
BSUW23_06055: aspartate phosphatase response regulator [K06366; EC 3.1.-.-]
rapA (BSUW23_06330): response regulator aspartate phosphatase [K06359; EC 3.1.-.-]
phrA (BSUW23_06335): secreted inhibitor of the activity of phosphatase RapA [K06352]
ykfD (BSUW23_06660): putative cell wall oligopeptide ABC transporter (ATP binding protein) [K02032]
ftsY (BSUW23_08205): signal recognition particle (docking protein) [K03110]
ffh (BSUW23_08230): signal recognition particle protein [K03106; EC 3.6.5.4]
hfq (BSUW23_08920): putative RNA-binding protein [K03666]
trpE (BSUW23_11125): anthranilate synthase component I [K01657; EC 4.1.3.27]
ribD (BSUW23_11435): fused diaminohydroxyphosphoribosylaminopyrimidine deaminase; 5-amino-6-(5-phosphoribosylamino) uracil reductase [K11752; EC 3.5.4.26, 1.1.1.193]
oxaAB (BSUW23_11805): Sec-independent factor for membrane protein insertion (YidC/SpoIIIJ family) [K03217]
spo0A (BSUW23_11985): response regulator [K07699]
BSUW23_12935: conserved hypothetical protein [K09936]
BSUW23_12940: conserved hypothetical protein [K09936]
secDF (BSUW23_13385): bifunctional preprotein translocase subunit SecD/SecF [K12257]
yajC (BSUW23_13410): conserved hypothetical protein [K03210]
spo0B (BSUW23_13525): sporulation initiation phosphotransferase [K06375; EC 2.7.-.-]
lcfA (BSUW23_13855): long-chain-fatty-acid--CoA ligase [K01897; EC 6.2.1.3]
luxS (BSUW23_14885): S-ribosylhomocysteinase [K07173; EC 4.4.1.21]
comA (BSUW23_15405): two-component response regulator [K07691]
comP (BSUW23_15410): two-component histidine kinase [K07680; EC 2.7.13.3]
comX (BSUW23_15415): competence pheromone precursor (pheromone peptide, aa 46->55, modified) [K02253]
comQ (BSUW23_15420): isoprenyl-trasferase (ComX modification) [K02251]
secG (BSUW23_16485): preprotein translocase subunit [K03075]
spaK (BSUW23_16515): Subtilin biosynthesis sensor protein spaK [K20487; EC 2.7.13.3]
spaR (BSUW23_16520): Subtilin biosynthesis regulatory protein spaR [K20488]
spaG (BSUW23_16525): putative subtilin ABC transporter permease [K20492]
spaE (BSUW23_16530): putative subtilin ABC transporter permease [K20491]
spaF (BSUW23_16535): putative ABC transporter [K20490]
spaS (BSUW23_16545): hypothetical protein [K20482]
spaC (BSUW23_16550): subtilin biosynthesis protein SpaC [K20484; EC 3.13.2.4]
spaT (BSUW23_16555): subtilin ABC transporter ATP-binding protein [K20485]
spaB (BSUW23_16560): subtilin biosynthesis protein SpaB [K20483; EC 3.13.2.4]
secA (BSUW23_17300): translocase binding subunit (ATPase) [K03070; EC 7.4.2.8]
degU (BSUW23_17400): two-component response regulator [K07692]
rapB (BSUW23_18100): response regulator aspartate phosphatase [K06360; EC 3.1.-.-]
spo0F (BSUW23_18340): two-component response regulator [K02490]
rapF (BSUW23_18505): response regulator aspartate phosphatase [K06364; EC 3.1.-.-]
phrF (BSUW23_18510): secreted regulator of the activity of phosphatase RapF [K06355]
rapG (BSUW23_20105): response regulator aspartate phosphatase [K06365; EC 3.1.-.-]
phrG (BSUW23_20110): secreted regulator of the activity of phosphatase RapG [K06356]
oxaAA (BSUW23_20445): Sec-independent factor for membrane protein insertion (YidC/SpoIIIJ family) [K03217]

Compounds on the reference map, across all species:
Oxygen; Orthophosphate; Sulfate; Succinate semialdehyde; 4-Aminobutanoate; L-Noradrenaline; L-Adrenaline; L-Fucose; N-Butyryl-L-homoserine lactone; N-(3-Oxooctanoyl)homoserine lactone; N-Heptanoylhomoserine lactone; N-(3-Hydroxy-7-cis-tetradecenoyl)homoserine lactone; 2-Heptyl-3-hydroxy-quinolone; AI-2; 3',5'-Cyclic diGMP; CAI-1; N-Acyl-L-homoserine lactone; cis-11-Methyl-2-dodecenoic acid; 2-Heptyl-4(1H)-quinolone; N-(4-Coumaroyl)-L-homoserine lactone; (4S)-4-Hydroxy-5-phosphooxypentane-2,3-dione; N-(3-Hydroxybutanoyl)-L-homoserine lactone; N-Hexanoyl-L-homoserine lactone; N-(3-Oxohexanoyl)-L-homoserine lactone; N-Octanoyl-L-homoserine lactone; N-3-Hydroxyoctanoyl-L-homoserine lactone; N-3-Oxo-dodecanoyl-L-homoserine lactone; cis-2-Dodecenoic acid; AIP-1; CSP; CSP; Blp; SHP2; SHP3; cCF10; iCF10; cAD1; iAD1; ComX pheromone; PhrA pentapeptide; PhrC pentapeptide; PhrE pentapeptide; PhrF pentapeptide; PhrG pentapeptide; PhrH pentapeptide; PhrK pentapeptide; NprX peptide; PapR peptide; AIP-2; AIP-3; AIP-4; AgrD peptide; AgrD1 peptide; GBAP; R-THMF

Related pathways:
Flagellar assembly
